Purine metabolism in Clostridium phytofermentans (strain ATCC 700394 / DSM 18823 / ISDg)
Subsystem of Path2Models BMID000000141295, a genome-scale metabolic model of Clostridium phytofermentans (strain ATCC 700394 / DSM 18823 / ISDg). It holds 95 reactions and 129 genes.
The model assigns no subsystems; reactions are grouped by the KEGG pathway of their KEGG reaction, so a group may be only a fragment of its pathway. Arrows are two-way because the pipeline did not curate directions.

reaction | equation | compartment | EC | gene rule | PMID
MNXR4545_i: ATP:pyruvate 2-O-phosphotransferase | pyruvate + ATP <=> H(+) + ADP + phosphoenolpyruvate | intracellular | 2.7.1.40 | Cphy_0741 or Cphy_2900 or MetaCyc_GHCL_784_MONOMER or MetaCyc_GHCL_2952_MONOMER | -
MNXR59149_i: GTP:pyruvate 2-O-phosphotransferase | H(+) + pyruvate + GTP <=> H(+) + GDP(2-) + phosphoenolpyruvate | intracellular | 2.7.1.40 | Cphy_0741 or Cphy_2900 | -
MNXR55888_i: 2'-Deoxyguanosine 5'-diphosphate:oxidized-thioredoxin 2'-oxidoreductase | thioredoxin + GDP(2-) <=> thioredoxin disulfide + H2O + dGDP | intracellular | 1.17.4.1 | Cphy_3222 or Cphy_3223 | -
MNXR55214_i: ATP:dGMP phosphotransferase | dGDP + ADP <=> ATP + dGMP(2-) | intracellular | 2.7.4.12, 2.7.4.8 | Cphy_3915 | -
MNXR3881_i: 2'-Deoxyguanosine 5'-monophosphate phosphohydrolase | H2O + dGMP(2-) <=> 2'-deoxyguanosine + phosphate | intracellular | 3.1.3.2, 3.1.3.31, 3.1.3.5, 3.1.3.6, 3.6.1.11 | Cphy_0261 or Cphy_1981 | -
MNXR4525_i: Deoxyguanosine:orthophosphate ribosyltransferase | guanine + 2-deoxy-alpha-D-ribose 1-phosphate(2-) <=> 2'-deoxyguanosine + phosphate | intracellular | 2.4.2.1, 2.4.2.4 | Cphy_0606 or Cphy_0752 or Cphy_2032 | -
MNXR3905_i: dGTP triphosphohydrolase | H2O + dGTP(3-) <=> H(+) + triphosphate(4-) + 2'-deoxyguanosine | intracellular | 3.1.5.1 | Cphy_3523 | -
MNXR1527_i: ATP:deoxyguanosine 5'-phosphotransferase | H(+) + dGMP(2-) + ADP <=> ATP + 2'-deoxyguanosine | intracellular | 2.7.1.113, 2.7.1.74 | Cphy_0261 or Cphy_1981 | -
MNXR3894_i: 2'-Deoxyguanosine 5'-triphosphate diphosphohydrolase | H2O + dGTP(3-) <=> H(+) + diphosphate(3-) + dGMP(2-) | intracellular | 3.5.4.25, 3.6.1.-, 3.6.1.19, 3.6.1.23, 3.6.1.55, 3.6.1.56 | Cphy_0369 | -
MNXR55597_i: 5-phosphoribosylamine:diphosphate phospho-alpha-D-ribosyltransferase (glutamate-amidating) | H2O + L-glutamine zwitterion + 5-phosphoribosyl diphosphate <=> diphosphate(3-) + 5-phosphonato-D-ribosylaminium(1-) + L-glutamate | intracellular | 2.4.2.14 | Cphy_0318 or Cphy_3044 or MetaCyc_GHCL_269_MONOMER or MetaCyc_GHCL_3098_MONOMER or MetaCyc_GHCL_339_MONOMER | -
MNXR32727_i: Xanthosine-5'-phosphate:L-glutamine amido-ligase (AMP-forming) | H2O + 5'-xanthylate(2-) + ATP + L-glutamine zwitterion <=> 2 H(+) + diphosphate(3-) + GMP(3-) + AMP + L-glutamate | intracellular | 6.3.4.1, 6.3.5.2 | Cphy_0264 or MetaCyc_GHCL_285_MONOMER | -
MNXR55855_i: 5'-Phosphoribosylformylglycinamide:L-glutamine amido-ligase (ADP-forming) | H2O + ATP + L-glutamine zwitterion + N(2)-formyl-N(1)-(5-phospho-D-ribosyl)glycinamide(2-) <=> H(+) + 2-(Formamido)-N1-(5-prime-phosphoribosyl)acetamidine + ADP + L-glutamate + phosphate | intracellular | 6.3.5.3 | Cphy_3350 or MetaCyc_GHCL_3410_MONOMER | -
MNXR55853_i: 2-(Formamido)-N1-(5-phosphoribosyl)acetamidine cyclo-ligase (ADP-forming) | H(+) + ATP + 2-(Formamido)-N1-(5-prime-phosphoribosyl)acetamidine <=> H(+) + 5-amino-1-(5-phosphonato-D-ribosyl)imidazol-3-ium + ADP + phosphate | intracellular | 6.3.3.1 | Cphy_3469 or MetaCyc_GHCL_3539_MONOMER | -
MNXR590_i: 5-amino-1-(5-phospho-D-ribosyl)imidazole:carbon-dioxide ligase (ADP-forming) | 2 H(+) + 5-carboxylatoamino-1-(5-O-phosphonato-D-ribosyl)imidazole(3-) + ADP + phosphate <=> ATP + 5-amino-1-(5-phosphonato-D-ribosyl)imidazol-3-ium + bicarbonate | intracellular | 6.3.4.18 | - | -
MNXR592_i: 1-(5-phospho-D-ribosyl)-5-amino-4-imidazolecarboxylate carboxy-lyase | 2 H(+) + 5-amino-1-(5-phosphonato-D-ribosyl)imidazole-4-carboxylate <=> CO(2) + 5-amino-1-(5-phosphonato-D-ribosyl)imidazol-3-ium | intracellular | 4.1.1.21 | MetaCyc_GHCL_3541_MONOMER | -
MNXR5297_i: Urea amidohydrolase | 2 H(+) + urea + H2O <=> CO(2) + 2 NH4(+) | intracellular | 3.5.1.5 | Cphy_0687 or Cphy_0688 or Cphy_0689 or MetaCyc_GHCL_730_MONOMER or MetaCyc_GHCL_731_MONOMER or MetaCyc_GHCL_732_MONOMER | -
MNXR1064_i: ATP:carbamate phosphotransferase | 2 H(+) + carbamoyl phosphate(2-) + ADP <=> CO(2) + NH4(+) + ATP | intracellular | 2.7.2.2 | Cphy_3101 or MetaCyc_GHCL_3155_MONOMER | -
MNXR56368_i: R04732 | H(+) + CO(2) + 4-aminoimidazole <=> H(+) + 5-Amino-4-imidazole carboxylate | intracellular | 4.1.1.- | - | -
MNXR56136_i: R04857 | H(+) + H(+) + H2O + 4-ureido-5-imidazole carboxylate <=> CO(2) + NH4(+) + 5-Amino-4-imidazole carboxylate | intracellular | 3.5.3.- | - | -
MNXR1403_i: Deoxyadenosine aminohydrolase | H(+) + H2O + 2'-deoxyadenosine <=> NH4(+) + 2'-deoxyinosine | intracellular | 3.5.4.17, 3.5.4.4 | Cphy_3143 or MetaCyc_GHCL_2586_MONOMER or MetaCyc_GHCL_3197_MONOMER | -
MNXR4527_i: Deoxyinosine:orthophosphate ribosyltransferase | hypoxanthine + 2-deoxy-alpha-D-ribose 1-phosphate(2-) <=> phosphate + 2'-deoxyinosine | intracellular | 2.4.2.1, 2.4.2.4 | Cphy_0606 or Cphy_0752 or Cphy_2032 | -
MNXR466_i: Adenosine aminohydrolase | H(+) + H2O + adenosine <=> NH4(+) + inosine | intracellular | 3.5.4.4 | Cphy_3143 or MetaCyc_GHCL_2586_MONOMER or MetaCyc_GHCL_3197_MONOMER | -
MNXR3873_i: Inosine 5'-monophosphate phosphohydrolase | inosine + phosphate <=> IMP(2-) + H2O | intracellular | 3.1.3.1, 3.1.3.31, 3.1.3.5 | Cphy_0261 or Cphy_1981 or MetaCyc_GHCL_1494_MONOMER or MetaCyc_GHCL_282_MONOMER or MetaCyc_GHCL_2022_MONOMER | -
MNXR54990_i: IMP:L-aspartate ligase (GDP-forming) | H(+) + IMP(2-) + L-aspartate(1-) + GTP <=> 2 H(+) + GDP(2-) + N(6)-(1,2-dicarboxylatoethyl)-AMP(4-) + phosphate | intracellular | 6.3.4.4 | Cphy_3037 or MetaCyc_GHCL_3091_MONOMER | -
MNXR514_i: N6-(1,2-dicarboxyethyl)AMP AMP-lyase (fumarate-forming) | AMP + fumarate(2-) <=> N(6)-(1,2-dicarboxylatoethyl)-AMP(4-) | intracellular | 4.3.2.2 | Cphy_3043 or MetaCyc_GHCL_3097_MONOMER | -
MNXR55568_i: ATP:GMP phosphotransferase | H(+) + GMP(3-) + ATP <=> GDP(2-) + ADP | intracellular | 2.7.4.8 | Cphy_3915 or MetaCyc_GHCL_3989_MONOMER | -
MNXR59154_i: polyribonucleotide:phosphate guanylyltransferase | A 3'-phosphopolynucleotide + phosphate <=> GDP(2-) + A 3'-phosphopolynucleotide | intracellular | 2.7.7.8 | Cphy_2763 | -
MNXR59152_i: polyribonucleotide:phosphate adenylyltransferase | A 3'-phosphopolynucleotide + phosphate <=> A 3'-phosphopolynucleotide + ADP | intracellular | 2.7.7.8 | Cphy_2763 | -
MNXR59150_i: ATP:polynucleotide adenylyltransferase | ATP + A 3'-phosphopolynucleotide <=> diphosphate(3-) + A 3'-phosphopolynucleotide | intracellular | 2.7.7.19, 2.7.7.48, 2.7.7.6 | Cphy_2879 or Cphy_3639 or Cphy_3686 or Cphy_3687 | -
MNXR59156_i: GTP:RNA guanylyltransferase (DNA-directed) | A 3'-phosphopolynucleotide + GTP <=> diphosphate(3-) + A 3'-phosphopolynucleotide | intracellular | 2.7.7.48, 2.7.7.6 | Cphy_2879 or Cphy_3639 or Cphy_3686 or Cphy_3687 | -
MNXR14582_i: Deoxyadenosine 5'-triphosphate:DNA deoxynucleotidyltransferase (DNA-directed) | diphosphate(3-) + DNA <=> dATP + DNA | intracellular | 2.7.7.7 | Cphy_0002 or Cphy_0046 or Cphy_0145 or Cphy_0335 or Cphy_1962 or Cphy_2619 or Cphy_2803 or Cphy_3913 | -
MNXR4645_i: 2'-Deoxyadenosine 5'-triphosphate:oxydized-thioredoxin 2'-oxidoreductase | thioredoxin + ATP <=> thioredoxin disulfide + H2O + dATP | intracellular | 1.17.4.2 | Cphy_0535 or Cphy_3050 | -
MNXR59224_i: dATP:pyruvate 2-O-phosphotransferase | pyruvate + dATP <=> H(+) + dADP + phosphoenolpyruvate | intracellular | 2.7.1.40 | Cphy_0741 or Cphy_2900 | -
MNXR55886_i: 2'-Deoxyadenosine 5'-diphosphate:oxidized-thioredoxin 2'-oxidoreductase | thioredoxin + ADP <=> thioredoxin disulfide + H2O + dADP | intracellular | 1.17.4.1 | Cphy_3222 or Cphy_3223 or MetaCyc_GHCL_3278_MONOMER or MetaCyc_GHCL_3279_MONOMER | -
MNXR55198_i: ATP:dAMP phosphotransferase | dADP + ADP <=> ATP + dAMP | intracellular | 2.7.4.11, 2.7.4.3 | Cphy_3646 | -
MNXR3879_i: 2'-Deoxyadenosine 5'-monophosphate phosphohydrolase | H2O + dAMP <=> 2'-deoxyadenosine + phosphate | intracellular | 3.1.3.5 | Cphy_0261 or Cphy_1981 | -
MNXR4523_i: Deoxyadenosine:orthophosphate ribosyltransferase | adenine + 2-deoxy-alpha-D-ribose 1-phosphate(2-) <=> 2'-deoxyadenosine + phosphate | intracellular | 2.4.2.1, 2.4.2.4 | Cphy_0606 or Cphy_0752 or Cphy_2032 or MetaCyc_GHCL_795_MONOMER | -
MNXR1405_i: ATP:deoxyadenosine 5'-phosphotransferase | H(+) + dAMP + ADP <=> ATP + 2'-deoxyadenosine | intracellular | 2.7.1.74, 2.7.1.76 | Cphy_0261 or Cphy_1981 or MetaCyc_GHCL_2369_MONOMER | -
MNXR55765_i: ATP:dADP phosphotransferase | ATP + dADP <=> dATP + ADP | intracellular | 2.7.4.6 | Cphy_0741 or Cphy_2900 | -
MNXR4647_i: 2'-Deoxyguanosine 5'-triphosphate:oxydized-thioredoxin 2'-oxidoreductase | thioredoxin + GTP <=> thioredoxin disulfide + H2O + dGTP(3-) | intracellular | 1.17.4.2 | Cphy_0535 or Cphy_3050 | -
MNXR14583_i: Deoxyguanosine 5'-triphosphate:DNA deoxynucleotidyltransferase (DNA-directed) | diphosphate(3-) + DNA <=> dGTP(3-) + DNA | intracellular | 2.7.7.7 | Cphy_0002 or Cphy_0046 or Cphy_0145 or Cphy_0335 or Cphy_1962 or Cphy_2619 or Cphy_2803 or Cphy_3913 | -
MNXR59293_i: dGTP:pyruvate 2-O-phosphotransferase | pyruvate + dGTP(3-) <=> H(+) + dGDP + phosphoenolpyruvate | intracellular | 2.7.1.40 | Cphy_0741 or Cphy_2900 | -
MNXR55762_i: ATP:dGDP phosphotransferase | H(+) + ATP + dGDP <=> dGTP(3-) + ADP | intracellular | 2.7.4.6 | Cphy_0741 or Cphy_2900 | -
MNXR54984_i: AMP:diphosphate phospho-D-ribosyltransferase | adenine + 5-phosphoribosyl diphosphate <=> diphosphate(3-) + AMP | intracellular | 2.4.2.7, 2.4.2.8 | Cphy_0547 or MetaCyc_GHCL_590_MONOMER | -
MNXR2788_i: Xanthosine-5'-phosphate:ammonia ligase (AMP-forming) | 2 H(+) + diphosphate(3-) + GMP(3-) + AMP <=> NH4(+) + 5'-xanthylate(2-) + ATP | intracellular | 6.3.4.1, 6.3.5.2 | Cphy_0264 or MetaCyc_GHCL_285_MONOMER | -
MNXR2844_i: Guanine aminohydrolase | H(+) + H2O + guanine <=> NH4(+) + 9H-xanthine | intracellular | 3.5.4.3 | MetaCyc_GHCL_2079_MONOMER | -
MNXR4528_i: Xanthosine:orthophosphate ribosyltransferase | 9H-xanthine + alpha-D-ribose 1-phosphate(2-) <=> xanthosine + phosphate | intracellular | 2.4.2.-, 2.4.2.1 | Cphy_0606 or Cphy_0752 or Cphy_2032 or MetaCyc_GHCL_795_MONOMER | -
MNXR3872_i: Xanthosine 5'-phosphate phosphohydrolase | H2O + 5'-xanthylate(2-) <=> xanthosine + phosphate | intracellular | 3.1.3.5 | Cphy_0261 or Cphy_1981 or MetaCyc_GHCL_1494_MONOMER or MetaCyc_GHCL_282_MONOMER or MetaCyc_GHCL_2022_MONOMER | -
MNXR56050_i: XMP:pyrophosphate phosphoribosyltransferase | 9H-xanthine + 5-phosphoribosyl diphosphate <=> diphosphate(3-) + 5'-xanthylate(2-) | intracellular | 2.4.2.22, 2.4.2.8 | Cphy_0140 or Cphy_3381 or MetaCyc_GHCL_3441_MONOMER | -
MNXR55640_i: IMP:diphosphate phospho-D-ribosyltransferase | hypoxanthine + 5-phosphoribosyl diphosphate <=> diphosphate(3-) + IMP(2-) | intracellular | 2.4.2.8 | Cphy_0140 or MetaCyc_GHCL_3441_MONOMER or MetaCyc_GHCL_159_MONOMER | -
MNXR3100_i: IMP:NAD+ oxidoreductase | H(+) + NADH(2-) + 5'-xanthylate(2-) <=> IMP(2-) + H2O + NAD(+) | intracellular | 1.1.1.205 | Cphy_3287 or MetaCyc_GHCL_3344_MONOMER | -
MNXR3904_i: Inosine 5'-triphosphate pyrophosphohydrolase | H2O + ITP(3-) <=> H(+) + diphosphate(3-) + IMP(2-) | intracellular | 3.6.1.-, 3.6.1.19, 3.6.1.8 | Cphy_0369 | -
MNXR3099_i: IMP 1,2-hydrolase (decyclizing) | IMP(2-) + H2O <=> 5-formamido-1-(5-phospho-D-ribosyl)imidazole-4-carboxamide(2-) | intracellular | 2.1.2.3, 3.5.4.10 | Cphy_0643 or MetaCyc_GHCL_686_MONOMER | -
MNXR588_i: 10-Formyltetrahydrofolate:5'-phosphoribosyl-5-amino-4-imidazolecarboxamide formyltransferase | 10-formyltetrahydrofolate(2-) + 5-amino-1-(5-phospho-D-ribosyl)imidazole-4-carboxamide(2-) <=> 5-formamido-1-(5-phospho-D-ribosyl)imidazole-4-carboxamide(2-) + (6S)-5,6,7,8-tetrahydrofolate | intracellular | 2.1.2.3 | Cphy_0643 or Cphy_2752 or Cphy_3468 or MetaCyc_GHCL_686_MONOMER | -
MNXR589_i: 5-formaminoimidazole-4-carboxamide-1-beta-D-ribofuranosyl 5'-monophosphate synthetase | ATP + 5-amino-1-(5-phospho-D-ribosyl)imidazole-4-carboxamide(2-) + formate <=> 5-formamido-1-(5-phospho-D-ribosyl)imidazole-4-carboxamide(2-) + ADP + phosphate | intracellular | 6.3.4.- | Cphy_0643 | -
MNXR2551_i: 10-Formyltetrahydrofolate:5'-phosphoribosylglycinamide formyltransferase | H(+) + N(2)-formyl-N(1)-(5-phospho-D-ribosyl)glycinamide(2-) + (6S)-5,6,7,8-tetrahydrofolate <=> 10-formyltetrahydrofolate(2-) + N(1)-(5-phospho-D-ribosyl)glycinamide(1-) | intracellular | 2.1.2.2 | Cphy_3468 or Cphy_0643 or Cphy_2752 or MetaCyc_GHCL_3538_MONOMER | -
MNXR4421_i: 5-Phospho-D-ribosylamine:glycine ligase (ADP-forming) | H(+) + N(1)-(5-phospho-D-ribosyl)glycinamide(1-) + ADP + phosphate <=> glycine + ATP + 5-phosphonato-D-ribosylaminium(1-) | intracellular | 6.3.4.13 | Cphy_3467 or MetaCyc_GHCL_3537_MONOMER | -
MNXR6198_i: 5-Formiminotetrahydrofolate:glycine N-formiminotransferase | glycine + 5-formimidoyltetrahydrofolate(2-) <=> N-formimidoylglycine zwitterion + (6S)-5,6,7,8-tetrahydrofolate | intracellular | 2.1.2.4 | - | -
MNXR56494_i: 5'-Inosinate phosphoribohydrolase | hypoxanthine + D-ribose 5-phosphate <=> IMP(2-) + H2O | intracellular | 3.2.2.12 | Cphy_0140 | -
MNXR55611_i: GMP:diphosphate 5-phospho-alpha-D-ribosyltransferase | guanine + 5-phosphoribosyl diphosphate <=> diphosphate(3-) + GMP(3-) | intracellular | 2.4.2.22, 2.4.2.7, 2.4.2.8 | Cphy_0140 or Cphy_3381 or Cphy_0547 or MetaCyc_GHCL_3441_MONOMER or MetaCyc_GHCL_159_MONOMER | -
MNXR3882_i: Guanosine 5'-monophosphate phosphohydrolase | guanosine + phosphate <=> GMP(3-) + H2O | intracellular | 3.1.3.1, 3.1.3.2, 3.1.3.25, 3.1.3.31, 3.1.3.5, 3.1.3.6, 3.6.1.11 | Cphy_0261 or Cphy_1981 or MetaCyc_GHCL_1494_MONOMER or MetaCyc_GHCL_282_MONOMER or MetaCyc_GHCL_2022_MONOMER | -
MNXR3897_i: GTP diphosphohydrolase (diphosphate-forming) | H2O + GTP <=> H(+) + diphosphate(3-) + GMP(3-) | intracellular | 3.5.4.25, 3.6.1.19, 3.6.1.55, 3.6.1.8, 3.6.1.9 | Cphy_0369 | -
MNXR4764_i: ATP:sulfate adenylyltransferase | H(+) + ATP + sulfate <=> diphosphate(3-) + adenosine 5'-phosphosulfate | intracellular | 2.7.7.4 | Cphy_1832 or Cphy_1833 or MetaCyc_GHCL_1872_MONOMER or MetaCyc_GHCL_1873_MONOMER | -
MNXR513_i: ATP:adenylylsulfate 3'-phosphotransferase | H(+) + 3'-phosphoadenosine-5'-phosphosulfate + ADP <=> adenosine 5'-phosphosulfate + ATP | intracellular | 2.7.1.25 | MetaCyc_GHCL_1873_MONOMER | -
MNXR3896_i: XTP pyrophosphohydrolase | H(+) + diphosphate(3-) + 5'-xanthylate(2-) <=> XTP(3-) + H2O | intracellular | 3.6.1.-, 3.6.1.19 | Cphy_0369 | -
MNXR55792_i: 2'-Deoxyinosine-5'-triphosphate pyrophosphohydrolase | dITP + H2O <=> H(+) + diphosphate(3-) + dIMP | intracellular | 3.6.1.-, 3.6.1.19 | Cphy_0369 | -
MNXR54985_i: 1-(5'-Phosphoribosyl)-5-amino-4-imidazolecarboxamide:pyrophosphate phosphoribosyltransferase | 5-phosphoribosyl diphosphate + 5-amino-4-imidazolecarboxyamide <=> diphosphate(3-) + 5-amino-1-(5-phospho-D-ribosyl)imidazole-4-carboxamide(2-) | intracellular | 2.4.2.7 | Cphy_0547 | -
MNXR515_i: 1-(5'-Phosphoribosyl)-5-amino-4-(N-succinocarboxamide)-imidazole AMP-lyase | (2S)-2-[5-amino-1-(5-O-phosphonato-beta-D-ribosyl)imidazole-4-carboxamido]succinate <=> 5-amino-1-(5-phospho-D-ribosyl)imidazole-4-carboxamide(2-) + fumarate(2-) | intracellular | 4.3.2.2 | Cphy_3043 or MetaCyc_GHCL_3097_MONOMER | -
MNXR55843_i: guanosine-3',5'-bis(diphosphate) 3'-diphosphohydrolase | H(+) + guanosine 3',5'-bis(diphosphate) + H2O <=> diphosphate(3-) + GDP(2-) | intracellular | 3.1.7.2 | MetaCyc_GHCL_591_MONOMER | -
MNXR55757_i: ATP:GDP phosphotransferase | H(+) + GTP + ADP <=> ATP + GDP(2-) | intracellular | 2.7.4.6, 2.7.4.8 | Cphy_0741 or Cphy_2900 | -
MNXR55786_i: GTP phosphohydrolase | H(+) + H2O + GTP <=> H(+) + GDP(2-) + phosphate | intracellular | 3.6.1.15, 3.6.1.3, 3.6.1.5, 3.6.5.-, 3.6.5.1, 3.6.5.2, 3.6.5.3, 3.6.5.4, 3.6.5.5, 3.6.5.6, 3.6.5.n1 | MetaCyc_GHCL_1179_MONOMER or MetaCyc_GHCL_1505_MONOMER or MetaCyc_GHCL_2525_MONOMER | -
MNXR485_i: ATP diphosphate-lyase (cyclizing; 3',5'-cyclic-AMP-forming) | ATP <=> diphosphate(3-) + 3',5'-cyclic AMP(1-) | intracellular | 4.6.1.1 | MetaCyc_GHCL_870_MONOMER | -
MNXR3054_i: hypoxanthine:NAD+ oxidoreductase | H2O + hypoxanthine + NAD(+) <=> H(+) + NADH(2-) + 9H-xanthine | intracellular | 1.1.1.204, 1.17.1.4 | MetaCyc_GHCL_1560_MONOMER | -
MNXR56288_i: R02141 | H(+) + 4-ureido-5-imidazole carboxylate <=> 9H-xanthine + H2O | intracellular | 3.5.2.- | - | -
MNXR4526_i: inosine:phosphate alpha-D-ribosyltransferase | hypoxanthine + alpha-D-ribose 1-phosphate(2-) <=> inosine + phosphate | intracellular | 2.4.2.1, 2.4.2.15, 2.4.2.44 | Cphy_0606 or Cphy_0752 or Cphy_2032 | -
MNXR55861_i: ATP:D-ribose-5-phosphate diphosphotransferase | H(+) + AMP + 5-phosphoribosyl diphosphate <=> ATP + D-ribose 5-phosphate | intracellular | 2.7.6.1 | Cphy_0104 or MetaCyc_GHCL_122_MONOMER or MetaCyc_GHCL_2435_MONOMER | -
MNXR55844_i: D-Ribose 1,5-phosphomutase | alpha-D-ribose 1-phosphate(2-) <=> D-ribose 5-phosphate | intracellular | 5.4.2.2, 5.4.2.7 | Cphy_3719 or Cphy_2261 or MetaCyc_GHCL_3791_MONOMER | -
MNXR54983_i: ADP-ribose ribophosphohydrolase | H2O + ADP-D-ribose <=> 2 H(+) + AMP + D-ribose 5-phosphate | intracellular | 3.6.1.-, 3.6.1.13, 3.6.1.21, 3.6.1.53 | Cphy_2595 | -
MNXR4425_i: 1-(5-Phosphoribosyl)-5-amino-4-carboxyimidazole:L-aspartate ligase (ADP-forming) | H(+) + (2S)-2-[5-amino-1-(5-O-phosphonato-beta-D-ribosyl)imidazole-4-carboxamido]succinate + ADP + phosphate <=> ATP + L-aspartate(1-) + 5-amino-1-(5-phosphonato-D-ribosyl)imidazole-4-carboxylate | intracellular | 6.3.2.6 | Cphy_3045 or MetaCyc_GHCL_3099_MONOMER | -
MNXR591_i: 5-carboxyamino-1-(5-phospho-D-ribosyl)imidazole carboxymutase | 5-amino-1-(5-phosphonato-D-ribosyl)imidazole-4-carboxylate <=> 5-carboxylatoamino-1-(5-O-phosphonato-D-ribosyl)imidazole(3-) | intracellular | 5.4.99.18 | Cphy_3471 or MetaCyc_GHCL_3541_MONOMER | -
MNXR479_i: ATP:AMP phosphotransferase | AMP + ATP <=> 2 ADP | intracellular | 2.7.4.3 | Cphy_3646 or MetaCyc_GHCL_3716_MONOMER | -
MNXR37_i: 2',3'-Cyclic GMP 3'-nucleotidohydrolase | H2O + 2',3'-cyclic GMP <=> H(+) + 3'-GMP | intracellular | 3.1.4.16 | Cphy_1452 or Cphy_3434 | -
MNXR36_i: 2',3'-Cyclic AMP 3'-nucleotidohydrolase | H2O + 2',3'-cyclic AMP <=> H(+) + 3'-AMP | intracellular | 3.1.4.16 | Cphy_1452 or Cphy_3434 | -
MNXR892_i: ATP phosphohydrolase | H2O + ATP <=> H(+) + ADP + phosphate | intracellular | 3.6.3.6 | Cphy_3070 or Cphy_3071 or Cphy_3072 or Cphy_3073 or Cphy_3074 or Cphy_3075 or Cphy_3076 or Cphy_3077 or Cphy_3440 or Cphy_3441 or Cphy_3442 or Cphy_3444 or Cphy_3445 or Cphy_3446 or Cphy_3447 or MetaCyc_GHCL_160_MONOMER or MetaCyc_GHCL_2090_MONOMER or MetaCyc_GHCL_3426_MONOMER or MetaCyc_GHCL_3531_MONOMER or MetaCyc_GHCL_3779_MONOMER or MetaCyc_GHCL_3882_MONOMER or MetaCyc_GHCL_3347_MONOMER | -
MNXR883_i: ATP:ADP phosphatransferase | ATP + ADP <=> ATP + ADP | intracellular | 2.4.2.12, 2.7.4.6, 3.6.4.10 | Cphy_0741 or Cphy_2900 | -
MNXR486_i: ATP:adenosine 5'-phosphotransferase | H(+) + AMP + ADP <=> adenosine + ATP | intracellular | 2.7.1.20, 2.7.1.74 | Cphy_0261 or Cphy_1981 | -
MNXR3880_i: Adenosine 5'-monophosphate phosphohydrolase | adenosine + phosphate <=> AMP + H2O | intracellular | 3.1.3.1, 3.1.3.2, 3.1.3.31, 3.1.3.5, 3.1.3.6, 3.6.1.11, 3.6.1.5, 3.6.1.9 | Cphy_0261 or Cphy_1981 or MetaCyc_GHCL_1494_MONOMER or MetaCyc_GHCL_282_MONOMER or MetaCyc_GHCL_2022_MONOMER | -
MNXR4522_i: Adenosine:phosphate alpha-D-ribosyltransferase | adenosine + phosphate <=> adenine + alpha-D-ribose 1-phosphate(2-) | intracellular | 2.4.2.1, 2.4.2.28 | Cphy_0606 or Cphy_0752 or Cphy_2032 or MetaCyc_GHCL_795_MONOMER | -
MNXR56080_i: Adenosine ribohydrolase | H2O + adenosine <=> adenine + beta-D-ribose | intracellular | 3.2.2.1, 3.2.2.7, 3.2.2.8 | Cphy_0606 or Cphy_0752 or Cphy_2032 | -
MNXR4524_i: guanosine:phosphate alpha-D-ribosyltransferase | guanine + alpha-D-ribose 1-phosphate(2-) <=> guanosine + phosphate | intracellular | 2.4.2.1, 2.4.2.15 | Cphy_0606 or Cphy_0752 or Cphy_2032 | -
MNXR55609_i: guanosine 3'-diphosphate 5'-triphosphate 5'-phosphohydrolase | 2 H(+) + guanosine 3',5'-bis(diphosphate) + phosphate <=> H(+) + guanosine 3'-diphosphate 5'-triphosphate + H2O | intracellular | 3.6.1.11, 3.6.1.40 | - | -
MNXR55610_i: ATP:GTP 3'-diphosphotransferase | H(+) + AMP + guanosine 3'-diphosphate 5'-triphosphate <=> ATP + GTP | intracellular | 2.7.6.5 | Cphy_0548 or Cphy_2793 or MetaCyc_GHCL_591_MONOMER | -
MNXR4001_i: Carbamoyl-phosphate:oxamate carbamoyltransferase | oxalurate + phosphate <=> carbamoyl phosphate(2-) + oxamate | intracellular | 2.1.3.5 | - | -
MNXR6856_i: (S)-Ureidoglycolate:NADP+ oxidoreductase | H(+) + oxalurate + NADPH <=> (-)-ureidoglycolate + NADP(+) | intracellular | 1.1.1.154 | MetaCyc_GHCL_1639_MONOMER | -
MNXR8306_i: nucleoside-triphosphate:AMP phosphotransferase | H(+) + ribonucleoside diphosphate + ADP <=> AMP + ribonucleoside triphosphate | intracellular | 2.7.4.10 | MetaCyc_GHCL_3716_MONOMER | -

Genes: Cphy_0741, Cphy_2900, MetaCyc_GHCL_784_MONOMER, MetaCyc_GHCL_2952_MONOMER, Cphy_0104, MetaCyc_GHCL_122_MONOMER, MetaCyc_GHCL_2435_MONOMER, Cphy_3719, Cphy_2261, MetaCyc_GHCL_3791_MONOMER, Cphy_3222, Cphy_3223, Cphy_0318, Cphy_3044, MetaCyc_GHCL_269_MONOMER, MetaCyc_GHCL_3098_MONOMER, MetaCyc_GHCL_339_MONOMER, Cphy_3467, MetaCyc_GHCL_3537_MONOMER, Cphy_3468, Cphy_0643, Cphy_2752, MetaCyc_GHCL_3538_MONOMER, Cphy_3469, MetaCyc_GHCL_3539_MONOMER, MetaCyc_GHCL_686_MONOMER, Cphy_3043, MetaCyc_GHCL_3097_MONOMER, Cphy_3045, MetaCyc_GHCL_3099_MONOMER, Cphy_2763, Cphy_2879, Cphy_3639, Cphy_3686, Cphy_3687, Cphy_0535, Cphy_3050, Cphy_0002, Cphy_0046, Cphy_0145, Cphy_0335, Cphy_1962, Cphy_2619, Cphy_2803, Cphy_3913, MetaCyc_GHCL_3278_MONOMER, MetaCyc_GHCL_3279_MONOMER, Cphy_3646, MetaCyc_GHCL_3716_MONOMER, Cphy_3037, MetaCyc_GHCL_3091_MONOMER, Cphy_0261, Cphy_1981, MetaCyc_GHCL_1494_MONOMER, MetaCyc_GHCL_282_MONOMER, MetaCyc_GHCL_2022_MONOMER, Cphy_0547, MetaCyc_GHCL_590_MONOMER, Cphy_3143, MetaCyc_GHCL_2586_MONOMER, MetaCyc_GHCL_3197_MONOMER, Cphy_0606, Cphy_0752, Cphy_2032, MetaCyc_GHCL_795_MONOMER, Cphy_3287, MetaCyc_GHCL_3344_MONOMER, Cphy_0264, MetaCyc_GHCL_285_MONOMER, Cphy_0140, MetaCyc_GHCL_3441_MONOMER, MetaCyc_GHCL_159_MONOMER, Cphy_3381, Cphy_3915, MetaCyc_GHCL_3989_MONOMER, Cphy_0687, Cphy_0688, Cphy_0689, MetaCyc_GHCL_730_MONOMER, MetaCyc_GHCL_731_MONOMER, MetaCyc_GHCL_732_MONOMER, Cphy_0548, Cphy_2793, MetaCyc_GHCL_591_MONOMER, Cphy_1832, Cphy_1833, MetaCyc_GHCL_1872_MONOMER, MetaCyc_GHCL_1873_MONOMER, Cphy_3350, MetaCyc_GHCL_3410_MONOMER, Cphy_0369, Cphy_1452, Cphy_3434, Cphy_3523, Cphy_2595, Cphy_3101, MetaCyc_GHCL_3155_MONOMER, Cphy_3471, MetaCyc_GHCL_3541_MONOMER, Cphy_3070, Cphy_3071, Cphy_3072, Cphy_3073, Cphy_3074, Cphy_3075, Cphy_3076, Cphy_3077, Cphy_3440, Cphy_3441, Cphy_3442, Cphy_3444, Cphy_3445, Cphy_3446, Cphy_3447, MetaCyc_GHCL_160_MONOMER, MetaCyc_GHCL_2090_MONOMER, MetaCyc_GHCL_3426_MONOMER, MetaCyc_GHCL_3531_MONOMER, MetaCyc_GHCL_3779_MONOMER, MetaCyc_GHCL_3882_MONOMER, MetaCyc_GHCL_3347_MONOMER, MetaCyc_GHCL_2369_MONOMER, MetaCyc_GHCL_1639_MONOMER, MetaCyc_GHCL_870_MONOMER, MetaCyc_GHCL_2079_MONOMER, MetaCyc_GHCL_1560_MONOMER, MetaCyc_GHCL_1179_MONOMER, MetaCyc_GHCL_1505_MONOMER, MetaCyc_GHCL_2525_MONOMER